Glycolysis / Gluconeogenesis in an organism or community that the file does not name
Subsystem of SRR9220595.asm1 (Gibbons-Lab/2021_microbiome_course_data), a genome-scale metabolic model of an organism or community that the file does not name. It holds 32 reactions and 60 genes.
The model file names no subsystems; reactions are grouped by the subsystem or pathway that their identifiers have in BiGG, VMH, KEGG or MetaCyc, so a group may be only a fragment of its pathway.

- H2O + Salicin 6-phosphate <=> 2-(Hydroxymethyl)phenol + D-Glucose 6-phosphate in the cytosol. 6-phospho-beta-glucosidase (EC 3.2.1.86), encoded by k141_429_38.
- D-Glucose 6-phosphate + H2O => D-Glucose + Phosphate in the cytosol. Glucose-6-phosphate phosphatase (EC 3.1.3.58, 3.1.3.9), encoded by k141_219_87 or k141_220_77 or k141_504_57.
- Alpha D-glucose <=> D-Glucose in the cytosol. GalMr_2, no gene assigned.
- ATP + D-Glucose => ADP + D-Glucose 6-phosphate + H+ in the cytosol. Hexokinase (D-glucose:ATP) (EC 2.7.1.1, 2.7.1.2), encoded by k141_219_166 or k141_342_82 or k141_345_88.
- D-Glucose 6-phosphate <=> D-Fructose 6-phosphate in the cytosol. Glucose-6-phosphate isomerase (EC 5.3.1.9), encoded by k141_46_15.
- D-Fructose 6-phosphate <=> Dihydroxyacetone + Glyceraldehyde 3-phosphate in the cytosol. Fructose 6-phosphate aldolase (EC 4.1.2), encoded by k141_1_89 or k141_220_74.
- D-Fructose 1,6-bisphosphate <=> Dihydroxyacetone phosphate + Glyceraldehyde 3-phosphate in the cytosol. Fructose-bisphosphate aldolase (EC 4.1.2.13), encoded by k141_139_169 or k141_393_3 or k141_393_4 or k141_429_61 or k141_745_102.
- Dihydroxyacetone phosphate <=> Glyceraldehyde 3-phosphate in the cytosol. Triose-phosphate isomerase (EC 5.3.1.1), encoded by k141_1_62 or k141_429_62.
- Glyceraldehyde 3-phosphate + Nicotinamide adenine dinucleotide + Phosphate <=> 3-Phospho-D-glyceroyl phosphate + H+ + Nicotinamide adenine dinucleotide - reduced in the cytosol. Glyceraldehyde-3-phosphate dehydrogenase (EC 1.2.1.12, 1.2.1.59), encoded by k141_293_14 or k141_429_63 or k141_745_96.
- 3-Phospho-D-glyceroyl phosphate + H+ + Nicotinamide adenine dinucleotide phosphate - reduced => Glyceraldehyde 3-phosphate + Nicotinamide adenine dinucleotide phosphate + Phosphate in the cytosol. Glyceraldehyde-3-phosphate dehydrogenase (NAD(P)+) (phosphorylating) (EC 1.2.1.13, 1.2.1.59), encoded by k141_429_63.
- Glyceraldehyde 3-phosphate + H2O + Nicotinamide adenine dinucleotide phosphate => 3-Phospho-D-glycerate + 2 H+ + Nicotinamide adenine dinucleotide phosphate - reduced in the cytosol. GD3P2, encoded by k141_467_11.
- 3-Phospho-D-glycerate + ATP <=> 3-Phospho-D-glyceroyl phosphate + ADP in the cytosol. Phosphoglycerate kinase (EC 2.7.2.3), encoded by k141_429_62.
- D-Glycerate 2-phosphate <=> 3-Phospho-D-glycerate in the cytosol. Phosphoglycerate mutase (EC 5.4.2.1, 5.4.2.11, 5.4.2.12), encoded by k141_220_144 or k141_461_37 or k141_739_106.
- Beta D glucose 6 phosphate <=> D-Fructose 6-phosphate in the cytosol. Glucose 6 phosphate isomerase (EC 5.3.1.9), encoded by k141_46_15.
- ATP + D-Fructose 6-phosphate => ADP + D-Fructose 1,6-bisphosphate + H+ in the cytosol. Phosphofructokinase (EC 2.7.1.11), encoded by k141_1_59 or k141_745_152 or (k141_1_59 and k141_745_152).
- D-Fructose 1,6-bisphosphate + H2O => D-Fructose 6-phosphate + Phosphate in the cytosol. Fructose-bisphosphatase (EC 3.1.3.11), encoded by k141_1_68 or k141_352_179 or k141_429_66 or k141_472_10 or k141_472_23 or k141_739_20.
- Alpha-D-glucose 6 phosphate <=> D-Fructose 6-phosphate in the cytosol. Glucose-6-phosphateisomerase,glycosome, encoded by k141_46_15.
- Ethanol + Nicotinamide adenine dinucleotide phosphate <=> Acetaldehyde + H+ + Nicotinamide adenine dinucleotide phosphate - reduced in the cytosol. Alcohol dehydrogenase (ethanol, NADP) (EC 1.1.1.1, 1.1.1.184, 1.1.1.2, 1.1.1.21, 1.1.1.71), encoded by k141_116_11 or k141_139_52 or k141_151_16 or k141_253_28.
- D-Glycerate 2-phosphate <=> H2O + Phosphoenolpyruvate in the cytosol. Enolase (EC 4.2.1.11), encoded by k141_221_74.
- ADP + H+ + Phosphoenolpyruvate => ATP + Pyruvate in the cytosol. Pyruvate kinase (EC 2.7.1.40), encoded by k141_345_64 or k141_745_20 or k141_745_200.
- L-Lactate + Nicotinamide adenine dinucleotide <=> H+ + Nicotinamide adenine dinucleotide - reduced + Pyruvate in the cytosol. L-lactate dehydrogenase (EC 1.1.1.27), encoded by k141_342_96 or k141_739_113.
- Coenzyme A + Nicotinamide adenine dinucleotide + Pyruvate => Acetyl-CoA + CO2 + Nicotinamide adenine dinucleotide - reduced in the cytosol. Pyruvate dehydrogenase (EC 1.2.1.51, 1.2.4.1, 1.8.1.4, 2.3.1.12), encoded by k141_461_156 or (k141_226_25 and k141_461_154) or (k141_327_32 and k141_461_155) or (k141_461_155 and k141_461_156) or (k141_226_25 and k141_327_32 and k141_461_154) or (k141_461_154 and k141_461_155 and k141_461_156).
- Coenzyme A + 2 Oxidized ferredoxin + Pyruvate => Acetyl-CoA + CO2 + 2 Reduced ferredoxin + H+ in the cytosol. Pyruvate-ferredoxin oxidoreductase (EC 1.2.7.1, 1.2.7.11), encoded by k141_106_25.
- ATP + H2O + Pyruvate => AMP + 2 H+ + Phosphoenolpyruvate + Phosphate in the cytosol. Phosphoenolpyruvate synthase (EC 2.7.9.2), encoded by k141_745_173.
- D-Glucose 1-phosphate + H2O => D-Glucose + Phosphate in the cytosol. Glucose-1-phosphatase (EC 3.1.3.10), encoded by k141_1_25 or k141_219_87 or k141_739_20.
- D-Glucose 1-phosphate + H2O => D-Glucose + Phosphate in the periplasm. Glucose-1-phosphatase (EC 3.1.3.10), encoded by k141_161_11 or k141_467_23.
- Dihydrolipolprotein H2S2X + Nicotinamide adenine dinucleotide => H+ + Lipoylprotein S2X + Nicotinamide adenine dinucleotide - reduced in the cytosol. Glycine-cleavage complex (EC 1.8.1.4), encoded by k141_327_32 or k141_461_156 or (k141_1_104 and k141_461_156) or (k141_429_40 and k141_429_41 and k141_461_156).
- ATP + D-Glucose 1-phosphate + H+ => ADPglucose + Diphosphate in the cytosol. Glucose-1-phosphate adenylyltransferase (EC 2.7.7.27), encoded by k141_200_91 or k141_423_5.
- ATP + Alpha D-glucose => ADP + Alpha-D-glucose 6 phosphate + H+ in the cytosol. Glucokinase/hexokinase (glc-A), encoded by k141_345_88.
- GTP + Oxaloacetate => CO2 + GDP + Phosphoenolpyruvate in the cytosol. Phosphoenolpyruvate carboxykinase (GTP) (EC 4.1.1.32), encoded by k141_200_65.
- Glycogen C6H10O5 => Branching glycogen in the cytosol. 1,4-alpha-glucan branching enzyme (glycogen -> bglycogen) (EC 2.4.1.18), encoded by k141_200_93.
- Branching glycogen => Glycogen C6H10O5 in the cytosol. Glycogen debranching enzyme (bglycogen -> glycogen) (EC 2.4.1.18), encoded by k141_200_92.

Genes: k141_429_38, k141_116_11, k141_139_52, k141_151_16, k141_253_28, k141_221_74, k141_1_89, k141_220_74, k141_139_169, k141_393_3, k141_393_4, k141_429_61, k141_745_102, k141_1_68, k141_352_179, k141_429_66, k141_472_10, k141_472_23, k141_739_20, k141_1_25, k141_219_87, k141_161_11, k141_467_23, k141_46_15, k141_220_77, k141_504_57, k141_293_14, k141_429_63, k141_745_96, k141_327_32, k141_461_156, k141_1_104, k141_429_40, k141_429_41, k141_467_11, k141_200_93, k141_200_92, k141_200_91, k141_423_5, k141_345_88, k141_219_166, k141_342_82, k141_342_96, k141_739_113, k141_226_25, k141_461_154, k141_461_155, k141_200_65, k141_1_59, k141_745_152, k141_429_62, k141_220_144, k141_461_37, k141_739_106, k141_106_25, k141_745_173, k141_345_64, k141_745_20, k141_745_200, k141_1_62